Transport, Outer Membrane in Lactobacillus saerimneri DSM 16049
Subsystem of EMBL GEMs Lactobacillus saerimneri DSM 16049, a genome-scale metabolic model of Lactobacillus saerimneri DSM 16049. It holds 6 reactions and 1 gene.
The model file names no subsystems; reactions are grouped by the subsystem or pathway that their identifiers have in BiGG, VMH, KEGG or MetaCyc, so a group may be only a fragment of its pathway.

- 2-Dehydro-D-gluconate [extracellular space] ⇌ 2-Dehydro-D-gluconate [periplasm]. Ketogluconate transport via diffusion  extracellular to periplasm, no gene assigned.
- 3-Oxoadipate [extracellular space] ⇌ 3-Oxoadipate [periplasm]. 3OXOADPt LPAREN ex RPAREN, no gene assigned.
- Adenosine [extracellular space] ⇌ Adenosine [periplasm]. Adenosine transport via diffusion (extracellular to periplasm), no gene assigned.
- 4-Hydroxyphenylacetate [extracellular space] ⇌ 4-Hydroxyphenylacetate [periplasm]. 4-hydroxyphenylacetate transport via diffusion (extracellular to periplasm), encoded by WP_027826697.1.
- Uridine [extracellular space] ⇌ Uridine [periplasm]. Uridine transport via diffusion (extracellular to periplasm), no gene assigned.
- Vanillate [extracellular space] ⇌ Vanillate [periplasm]. Vanillate transport via diffusion  extracellular to periplasm, no gene assigned.